Pantothenate and coa biosynthesis in Saccharomyces cerevisiae S288C
Subsystem of The Consensus Genome-Scale Metabolic Model of Yeast (SandraCastilloPriego/CarveFungi), a genome-scale metabolic model of Saccharomyces cerevisiae S288C. It holds 11 reactions and 11 genes.

- 2-dehydropantoate + H+ + NADPH → (R)-pantoate + NADP(+) in the cytoplasm. 2-dehydropantoate 2-reductase (EC 1.1.1.169), encoded by PAN5.
- (R)-pantoate + ATP + beta-alanine → (R)-pantothenate + AMP + diphosphate + H+ in the cytoplasm. pantothenate synthase (EC 6.3.2.1), encoded by PAN6.
- (R)-pantothenate + ATP → (R)-4'-phosphopantothenic acid + ADP + H+ in the cytoplasm. pantothenate kinase (EC 2.7.1.33), encoded by CAB1.
- (R)-4'-phosphopantothenic acid + CTP + L-cysteine → CMP + diphosphate + H+ + N-[(R)-4-phosphonopantothenoyl]-L-cysteine in the cytoplasm. phosphopantothenate-cysteine ligase (EC 6.3.2.5), encoded by CAB2.
- H+ + N-[(R)-4-phosphonopantothenoyl]-L-cysteine → carbon dioxide + pantetheine 4'-phosphate in the cytoplasm. phosphopantothenoylcysteine decarboxylase (EC 4.1.1.36), encoded by CAB3 and SIS2 and VHS3.
- ATP + H+ + pantetheine 4'-phosphate → 3'-dephospho-CoA + diphosphate in the cytoplasm. pantetheine-phosphate adenylyltransferase (EC 2.7.7.3), encoded by CAB4. PMID 19266201.
- 3'-dephospho-CoA + ATP → ADP + coenzyme A + H+ in the cytoplasm. dephospho-CoA kinase, encoded by CAB5.
- 3-methyl-2-oxobutanoate + 5,10-methylenetetrahydrofolate + H2O → 2-dehydropantoate + THF in the mitochondrion. 3-methyl-2-oxobutanoate hydroxymethyltransferase (EC 2.1.2.11), encoded by ECM31.
- coenzyme A + H2O → adenosine 3',5'-bismonophosphate + 2 H+ + pantetheine 4'-phosphate in the mitochondrion. acyl carrier protein synthase (EC 2.7.8.7), encoded by PPT2.
- ATP + H+ + pantetheine 4'-phosphate → 3'-dephospho-CoA + diphosphate in the mitochondrion. panthetheine-phosphate adenylyltransferase, no gene assigned.
- 3'-dephospho-CoA + ATP → ADP + coenzyme A + H+ in the mitochondrion. dephospho-CoA kinase (EC 2.7.1.24), encoded by CAB5.